203.100 (emmamglass/Bacterial_Pathogens_GENRE_Database): Exchange and demand reactions
Organism: Campylobacter rectus
41 reactions.

Boundary reactions, extracellular, both ways: TPP; Dethiobiotin; Phosphatidylethanolamine; Na+; 4MOP; K+; Ca2+; Sulfite; Co3+; Cl-; CoproporphyrinogenIII; L-met-L-ala; Mn2+; H+; mql7; H2O; L-Alanine; L-Arginine; L-Asparagine; L-Aspartate; L-Cysteine; L-Glutamine; L-Glutamate; Glycine; L-Histidine; L-Isoleucine; L-Leucine; L-Lysine; L-Methionine; L-Phenylalanine; L-Proline; L-Serine; L-Threonine; L-Tryptophan; L-Tyrosine; L-Valine; D-Glucose; Co2+; Mg; Fe2+.
Boundary reactions, cytosol, leaves the system: Biomass.